One subsystem of 1260.11 (emmamglass/ProbioticsAndWomensHealth), a genome-scale metabolic model of Finegoldia magna: 11 reactions and 9 genes.
The model file names no subsystems; reactions are grouped by the subsystem or pathway that their identifiers have in BiGG, VMH, KEGG or MetaCyc, so a group may be only a fragment of its pathway.
Gene identifiers with a prefix, such as fma:FMG_0552, appear to be sequence matches in KEGG and can belong to other species.

- 4--cytidine5-diphospho-2-C-methyl-D-erythritol + ATP ⇌ 2-phospho-4--cytidine5-diphospho-2-C-methyl-D-erythritol + ADP + H+ in the cytosol. Cdp-Me Kinase (EC 2.7.1.148), encoded by fma:FMG_0552.
- 2-C-methyl-D-erythritol2-4-cyclodiphosphate + 2 H+ + 2 Reducedferredoxin ⇌ 1-Hydroxy-2-methyl-2-butenyl 4-diphosphate + H2O + 2 Oxidizedferredoxin in the cytosol. (E)-4-hydroxy-3-methylbut-2-en-1-yl-diphosphate:oxidized ferredoxin (EC 1.17.7.1), encoded by fma:FMG_0730.
- NADH + H+ + 1-Hydroxy-2-methyl-2-butenyl 4-diphosphate → H2O + NAD + DMAPP in the cytosol. (E)-4-hydroxy-3-methylbut-2-en-1-yl diphosphate reductase (EC 1.17.1.2), encoded by piv:NCTC13079_00754.
- Isopentenyldiphosphate ⇌ DMAPP in the cytosol. Isopentenylpyrophosphate Isomerase (EC 5.3.3.2), encoded by fma:FMG_1144.
- Isopentenyldiphosphate + DMAPP → PPi + H+ + Geranyldiphosphate in the cytosol. (2E,6E)-farnesyl diphosphate synthetase (EC 2.5.1.1), encoded by fma:FMG_0840.
- Geranyldiphosphate + Isopentenyldiphosphate → Farnesyldiphosphate + PPi + H+ in the cytosol. (2E,6E)-farnesyl diphosphate synthase (EC 2.5.1.10), encoded by fma:FMG_0840.
- Isopentenyldiphosphate + Farnesyldiphosphate → Geranylgeranyl diphosphate + PPi + H+ in the cytosol. Trans,Trans-Farnesyl-Diphosphate:Isopentenyl-Diphosphate Farnesyltranstransferase (EC 2.5.1.29), encoded by fma:FMG_0840.
- 4 Isopentenyldiphosphate + Farnesyldiphosphate → all-trans-Heptaprenyl diphosphate + 4 PPi + 4 H+ in the cytosol. Heppp Synthase (EC 2.5.1.30), encoded by fma:FMG_0356 or sth:STH903.
- NADPH + H+ + 1-Hydroxy-2-methyl-2-butenyl 4-diphosphate → H2O + NADP + Isopentenyldiphosphate in the cytosol. (E)-4-hydroxy-3-methylbut-2-en-1-yl diphosphate reductase (EC 1.17.1.2), encoded by piv:NCTC13079_00754.
- trans,trans,cis-Geranylgeranyl diphosphate + 7 Isopentenyldiphosphate → 7 PPi + 7 H+ + Bactoprenyl diphosphate in the cytosol. Di-Trans,Poly-Cis-Decaprenyl-Diphosphate:Isopentenyl-Diphosphate (EC 2.5.1.31), encoded by fma:FMG_0727.
- CMP + 2-C-methyl-D-erythritol2-4-cyclodiphosphate → 2-phospho-4--cytidine5-diphospho-2-C-methyl-D-erythritol in the cytosol. 2-C-methyl-D-erythritol 2,4-cyclodiphosphate synthase (EC 4.6.1.12), encoded by fma:FMG_1229.

Genes: fma:FMG_0552, fma:FMG_0730, fma:FMG_1144, fma:FMG_1229, fma:FMG_0840, fma:FMG_0727, piv:NCTC13079_00754, fma:FMG_0356, sth:STH903

Subsystem: Terpenoid backbone biosynthesis